myb71 (jotech/gapseq): L-tyrosine biosynthesis I
Organism: an organism or community that the file does not name
14 reactions and 11 genes.

1. Chorismate pyruvatemutase, EC 5.4.99.5
   Chorismate -> Prephenate  (cytosol)
   Genes: MYb71_1_1309 or MYb71_1_1423
   KEGG R01715; MetaNetX MNXR96708

2. Prephenate:NAD+ oxidoreductase(decarboxylating), EC 1.3.1.12
   NAD + Prephenate -> CO2 + NADH + p-hydroxyphenylpyruvate  (cytosol)
   Genes: MYb71_1_2437
   KEGG R01728; MetaNetX MNXR103121

3. L-Tyrosine:2-oxoglutarate aminotransferase, EC 2.6.1.1, 2.6.1.57, 2.6.1.27
   2-Oxoglutarate + L-Tyrosine <-> L-Glutamate + p-hydroxyphenylpyruvate  (cytosol)
   Genes: MYb71_1_1817 or MYb71_1_2436 or MYb71_2_1224 or MYb71_2_1397 or MYb71_2_759 or MYb71_3_143 or MYb71_3_69
   KEGG R00734; MetaNetX MNXR105000

4. L-Aspartate:2-oxoglutarate aminotransferase, EC 2.6.1.1, 2.6.1.57, 2.6.1.27
   2-Oxoglutarate + L-Aspartate <-> L-Glutamate + Oxaloacetate  (cytosol)
   Genes: MYb71_1_1817 or MYb71_1_2436 or MYb71_2_1224 or MYb71_2_1397 or MYb71_2_759 or MYb71_3_143 or MYb71_3_69
   KEGG R00355; MetaNetX MNXR96079

5. L-Tryptophan:2-oxoglutarate aminotransferase, EC 2.6.1.1, 2.6.1.57, 2.6.1.27
   2-Oxoglutarate + L-Tryptophan <-> L-Glutamate + Indolepyruvate  (cytosol)
   Genes: MYb71_1_1817 or MYb71_1_2436 or MYb71_2_1224 or MYb71_2_1397 or MYb71_2_759 or MYb71_3_143 or MYb71_3_69
   KEGG R00684; MetaNetX MNXR104947

6. L-Phenylalanine:2-oxoglutarate aminotransferase, EC 2.6.1.1, 2.6.1.57, 2.6.1.27
   2-Oxoglutarate + L-Phenylalanine <-> L-Glutamate + Phenylpyruvate  (cytosol)
   Genes: MYb71_1_1817 or MYb71_1_2436 or MYb71_2_1224 or MYb71_2_1397 or MYb71_2_759 or MYb71_3_143 or MYb71_3_69
   MetaNetX MNXR102631

7. L-Cysteine:2-oxoglutarate aminotransferase, EC 2.6.1.1, 2.6.1.57, 2.6.1.27
   2-Oxoglutarate + L-Cysteine <-> L-Glutamate + Mercaptopyruvate  (cytosol)
   Genes: MYb71_1_1817 or MYb71_1_2436 or MYb71_2_1224 or MYb71_2_1397 or MYb71_2_2145 or MYb71_2_759 or MYb71_3_143 or MYb71_3_69
   KEGG R00895, R00896; MetaNetX MNXR96990

8. L-Cysteate:2-oxoglutarate aminotransferase, EC 2.6.1.1, 2.6.1.57, 2.6.1.27
   2-Oxoglutarate + L-Cysteate <-> L-Glutamate + 3-Sulfopyruvate  (cytosol)
   Genes: MYb71_1_1817 or MYb71_1_2436 or MYb71_2_1224 or MYb71_2_1397 or MYb71_2_759 or MYb71_3_143 or MYb71_3_69
   KEGG R02433; MetaNetX MNXR95161

9. 3-Sulfino-L-alanine:2-oxoglutarate aminotransferase, EC 2.6.1.1, 2.6.1.57, 2.6.1.27
   2-Oxoglutarate + 3-Sulfinoalanine <-> L-Glutamate + 3-Sulfinopyruvate  (cytosol)
   Genes: MYb71_1_1817 or MYb71_1_2436 or MYb71_2_1224 or MYb71_2_1397 or MYb71_2_759 or MYb71_3_143 or MYb71_3_69
   KEGG R02619; MetaNetX MNXR107620

10. 5-Hydroxy-L-tryptophan:2-oxoglutarate aminotransferase, EC 2.6.1.1, 2.6.1.57, 2.6.1.27
   2-Oxoglutarate + 5-Hydroxy-L-tryptophan <-> L-Glutamate + 5-Hydroxyindolepyruvate  (cytosol)
   Genes: MYb71_1_1817 or MYb71_1_2436 or MYb71_2_1224 or MYb71_2_1397 or MYb71_2_759 or MYb71_3_143 or MYb71_3_69
   MetaNetX MNXR107675

11. 2-keto-4-methylthiobutyrate transamination, EC 2.6.1.1, 2.6.1.57, 2.6.1.27
   L-Glutamate + 4-methylthio 2-oxobutyrate <-> 2-Oxoglutarate + L-Methionine  (cytosol)
   Genes: MYb71_1_1817 or MYb71_1_2436 or MYb71_2_1224 or MYb71_2_1397 or MYb71_2_759 or MYb71_3_143 or MYb71_3_69
   KEGG R07396; MetaNetX MNXR95923

12. L-erythro-4-Hydroxyglutamate:2-oxoglutarate aminotransferase, EC 2.6.1.1, 2.6.1.57, 2.6.1.27
   2-Oxoglutarate + (2S,4R)-2-amino-4-hydroxypentanedioate <-> L-Glutamate + (2R)-2-hydroxy-4-oxopentanedioate  (cytosol)
   Genes: MYb71_1_1817 or MYb71_1_2436 or MYb71_2_1224 or MYb71_2_1397 or MYb71_2_759 or MYb71_3_143 or MYb71_3_69

13. methionine aminotransferase, EC 2.6.1.1, 2.6.1.57, 2.6.1.5, 2.6.1.27
   L-Tyrosine + 4-methylthio 2-oxobutyrate <-> L-Methionine + p-hydroxyphenylpyruvate  (cytosol)
   Genes: MYb71_1_1817 or MYb71_1_2436 or MYb71_2_1224 or MYb71_2_1397 or MYb71_2_759 or MYb71_3_143 or MYb71_3_69

14. L-arogenate:2-oxoglutarate aminotransferase, EC 2.6.1.1, 2.6.1.57, 2.6.1.27
   Oxaloacetate + Pretyrosine <-> L-Aspartate + Prephenate  (cytosol)
   Genes: MYb71_1_1817 or MYb71_1_2436 or MYb71_2_1224 or MYb71_2_1397 or MYb71_2_759 or MYb71_3_143 or MYb71_3_69
   KEGG R01731; MetaNetX MNXR107146